EL (cumbof/muODE): 4-coumarate degradation (anaerobic)
Organism: an organism or community that the file does not name
4 reactions and 5 genes.

1. Ferulate:CoA ligase (AMP-forming) (rxn01571_c0), EC 6.2.1.34
   ATP + CoA + Ferulate → H+ + AMP + PPi + Feruloyl-CoA  (cytosol)
   Genes: CP001726_1_1815 or CP001726_1_1828 or CP001726_1_1850 or CP001726_1_2874

2. trans-Cinnamate:CoA ligase (AMP-forming) (rxn01613_c0), EC 6.2.1.-, 6.2.1.12
   ATP + CoA + (E)-Cinnamate → H+ + AMP + PPi + Cinnamoyl-CoA  (cytosol)
   Genes: CP001726_1_1815 or CP001726_1_1828

3. vanillin:NAD oxidoreductase (rxn03969_c0), EC 1.2.1.67
   H2O + NAD + Vanillin → 2 H+ + NADH + Vanillate  (cytosol)
   Genes: CP001726_1_1834

4. Vanillin: NAD oxidoreductase (34dhbald) (rxn12681_c0), EC 1.2.1.67
   H2O + NAD + Protocatechualdehyde ⇌ H+ + NADH + Protocatechuate  (cytosol)
   Genes: CP001726_1_1834

Genes: CP001726_1_1815, CP001726_1_1828, CP001726_1_1850, CP001726_1_2874, CP001726_1_1834